Metabolic pathways - Mucilaginibacter robiniae (part 2 of 6)
KEGG pathway mrob01100
Organism: Mucilaginibacter robiniae (Prokaryotes > Bacteria > Bacteroidota > Mucilaginibacter)
Projected from a reference pathway through KEGG orthologs, so not all of it need apply to this organism.

Pyrimidine ribonucleotide biosynthesis, UMP => UDP/UTP,CDP/CTP (module M00052, complete in this genome):
4. CTP <=> CDP. ATP + CDP <=> ADP + CTP (R00570, EC 2.7.4.6). Catalysed by nucleoside-diphosphate kinase: HH214_13410.

NAD biosynthesis, aspartate => quinolinate => NAD (module M00115, complete in this genome):
1. L-Aspartate <=> Iminoaspartate. L-Aspartate + Oxygen <=> Iminoaspartate + Hydrogen peroxide (R00481, EC 1.4.3.16). Catalysed by L-aspartate oxidase: nadB (HH214_09970).
2. Iminoaspartate <=> Quinolinate. Quinolinate + 2 H2O + Orthophosphate <=> Iminoaspartate + Glycerone phosphate (R04292, EC 2.5.1.72). Catalysed by quinolinate synthase: nadA (HH214_09975).
3. Quinolinate <=> Nicotinate D-ribonucleotide. Nicotinate D-ribonucleotide + Diphosphate + CO2 <=> Quinolinate + 5-Phospho-alpha-D-ribose 1-diphosphate (R03348, EC 2.4.2.19). Catalysed by nicotinate-nucleotide pyrophosphorylase (carboxylating): nadC (HH214_02415).
4. Nicotinate D-ribonucleotide <=> Deamino-NAD+. ATP + Nicotinate D-ribonucleotide <=> Diphosphate + Deamino-NAD+ (R03005, EC 2.7.7.18). Catalysed by nicotinate-nucleotide adenylyltransferase: HH214_07830.
5. Deamino-NAD+ <=> NAD+. ATP + Deamino-NAD+ + L-Glutamine + H2O <=> AMP + Diphosphate + NAD+ + L-Glutamate (R00257, EC 6.3.5.1). Catalysed by NAD+ synthase (glutamine-hydrolysing): HH214_06455.

Pentose phosphate pathway, non-oxidative phase, fructose-6P => ribose-5P (module M00007, complete in this genome):
1. D-Fructose 6-phosphate + D-Glyceraldehyde 3-phosphate <=> D-Erythrose 4-phosphate + D-Xylulose 5-phosphate (R01067, EC 2.2.1.1). Catalysed by transketolase: HH214_06610, HH214_06615, HH214_19585, HH214_19590.
2. D-Erythrose 4-phosphate + D-Fructose 6-phosphate <=> Sedoheptulose 7-phosphate + D-Glyceraldehyde 3-phosphate. Sedoheptulose 7-phosphate + D-Glyceraldehyde 3-phosphate <=> D-Erythrose 4-phosphate + D-Fructose 6-phosphate (R08575, EC 2.2.1.2). Catalysed by transaldolase: fsa (HH214_06605).
3. Sedoheptulose 7-phosphate + D-Glyceraldehyde 3-phosphate <=> D-Ribose 5-phosphate + D-Xylulose 5-phosphate (R01641, EC 2.2.1.1). Catalysed by transketolase: HH214_06610, HH214_06615, HH214_19585, HH214_19590.
4. D-Xylulose 5-phosphate <=> D-Ribulose 5-phosphate. D-Ribulose 5-phosphate <=> D-Xylulose 5-phosphate (R01529, EC 5.1.3.1). Catalysed by ribulose-phosphate 3-epimerase: HH214_19085.
5. D-Ribulose 5-phosphate <=> D-Ribose 5-phosphate. D-Ribose 5-phosphate <=> D-Ribulose 5-phosphate (R01056, EC 5.3.1.6). Catalysed by ribose 5-phosphate isomerase B: rpiB (HH214_12130).

Biotin biosynthesis, pimeloyl-ACP/CoA => biotin (module M00123, complete in this genome):
1. Pimeloyl-[acyl-carrier protein] <=> 8-Amino-7-oxononanoate. Pimeloyl-[acyl-carrier protein] + L-Alanine <=> 8-Amino-7-oxononanoate + Acyl-carrier protein + CO2 (R10124, EC 2.3.1.47). Catalysed by 8-amino-7-oxononanoate synthase: HH214_18985, HH214_20855.
2. New starting compound: Pimeloyl-CoA <=> 8-Amino-7-oxononanoate. Pimeloyl-CoA + L-Alanine <=> 8-Amino-7-oxononanoate + CoA + CO2 (R03210, EC 2.3.1.47). Catalysed by 8-amino-7-oxononanoate synthase: HH214_18985, HH214_20855.
3. 8-Amino-7-oxononanoate <=> 7,8-Diaminononanoate. S-Adenosyl-L-methionine + 8-Amino-7-oxononanoate <=> S-Adenosyl-4-methylthio-2-oxobutanoate + 7,8-Diaminononanoate (R03231, EC 2.6.1.62). Catalysed by adenosylmethionine---8-amino-7-oxononanoate aminotransferase: bioA (HH214_13055).
4. 7,8-Diaminononanoate <=> Dethiobiotin. ATP + 7,8-Diaminononanoate + CO2 <=> ADP + Orthophosphate + Dethiobiotin (R03182, EC 6.3.3.3). Catalysed by dethiobiotin synthetase: bioD (HH214_20860).
5. Dethiobiotin <=> Biotin. Dethiobiotin + Sulfur donor + 2 S-Adenosyl-L-methionine + 2 e- + 2 H+ <=> Biotin + 2 L-Methionine + 2 5'-Deoxyadenosine (R01078, EC 2.8.1.6). Catalysed by biotin synthase: bioB (HH214_20675).

Adenine ribonucleotide biosynthesis, IMP => ADP,ATP (module M00049, complete in this genome):
1. IMP <=> N6-(1,2-Dicarboxyethyl)-AMP. GTP + IMP + L-Aspartate <=> GDP + Orthophosphate + N6-(1,2-Dicarboxyethyl)-AMP (R01135, EC 6.3.4.4). Catalysed by adenylosuccinate synthase: HH214_02360.
2. N6-(1,2-Dicarboxyethyl)-AMP <=> AMP. N6-(1,2-Dicarboxyethyl)-AMP <=> Fumarate + AMP (R01083, EC 4.3.2.2). Catalysed by adenylosuccinate lyase: purB.
3. AMP <=> ADP. ATP + AMP <=> 2 ADP (R00127, EC 2.7.4.3). Catalysed by adenylate kinase: HH214_14085.
4. ADP <=> ATP. ATP + NDP <=> ADP + Nucleoside triphosphate (R00331, EC 2.7.4.6). Catalysed by nucleoside-diphosphate kinase: HH214_13410.

CMP-KDO biosynthesis, ribulose-5P => CMP-KDO (module M00063, complete in this genome):
1. D-Ribulose 5-phosphate <=> D-Arabinose 5-phosphate. D-Arabinose 5-phosphate <=> D-Ribulose 5-phosphate (R01530, EC 5.3.1.13). Catalysed by arabinose-5-phosphate isomerase: HH214_01590.
2. D-Arabinose 5-phosphate <=> 3-Deoxy-D-manno-octulosonate 8-phosphate. 3-Deoxy-D-manno-octulosonate 8-phosphate + Orthophosphate <=> Phosphoenolpyruvate + D-Arabinose 5-phosphate + H2O (R03254, EC 2.5.1.55). Catalysed by 2-dehydro-3-deoxyphosphooctonate aldolase (KDO 8-P synthase): kdsA (HH214_01585).
3. 3-Deoxy-D-manno-octulosonate 8-phosphate <=> 3-Deoxy-D-manno-octulosonate. 3-Deoxy-D-manno-octulosonate 8-phosphate + H2O <=> 3-Deoxy-D-manno-octulosonate + Orthophosphate (R03350, EC 3.1.3.45). Catalysed by 3-deoxy-D-manno-octulosonate 8-phosphate phosphatase (KDO 8-P phosphatase): HH214_20020.
4. 3-Deoxy-D-manno-octulosonate <=> CMP-3-deoxy-D-manno-octulosonate. CTP + 3-Deoxy-D-manno-octulosonate <=> Diphosphate + CMP-3-deoxy-D-manno-octulosonate (R03351, EC 2.7.7.38). Catalysed by 3-deoxy-manno-octulosonate cytidylyltransferase (CMP-KDO synthetase): kdsB (HH214_00600).

Glycine cleavage system (module M00621, complete in this genome):
1. Glycine + Lipoylprotein <=> [Protein]-S8-aminomethyldihydrolipoyllysine + CO2 (R03425, EC 1.4.4.2). Catalysed by glycine cleavage system P protein (glycine dehydrogenase): gcvP (HH214_08160).
2. [Protein]-S8-aminomethyldihydrolipoyllysine + Tetrahydrofolate <=> Dihydrolipoylprotein + 5,10-Methylenetetrahydrofolate + Ammonia (R04125, EC 2.1.2.10). Catalysed by glycine cleavage system T protein (aminomethyltransferase): gcvT (HH214_11305).
3. Dihydrolipoylprotein <=> Lipoylprotein. Dihydrolipoylprotein + NAD+ <=> Lipoylprotein + NADH + H+ (R03815, EC 1.8.1.4). Catalysed by dihydrolipoyl dehydrogenase: lpdA.
4. From the substrate of step 2: Glycine + Tetrahydrofolate <=> Ammonia + 5,10-Methylenetetrahydrofolate. Glycine + Tetrahydrofolate + NAD+ <=> 5,10-Methylenetetrahydrofolate + Ammonia + CO2 + NADH + H+ (R01221, EC 1.4.1.27). Catalysed by glycine cleavage system P protein (glycine dehydrogenase): gcvP; dihydrolipoyl dehydrogenase: lpdA; glycine cleavage system T protein (aminomethyltransferase): gcvT; glycine cleavage system H protein: gcvH (HH214_11595).

Leucine biosynthesis, 2-oxoisovalerate => 2-oxoisocaproate (module M00432, complete in this genome):
1. 3-Methyl-2-oxobutanoic acid + Acetyl-CoA <=> alpha-Isopropylmalate. alpha-Isopropylmalate + CoA <=> Acetyl-CoA + 3-Methyl-2-oxobutanoic acid + H2O (R01213, EC 2.3.3.13). Catalysed by 2-isopropylmalate synthase: HH214_13995.
2. alpha-Isopropylmalate => (2R,3S)-3-Isopropylmalate. alpha-Isopropylmalate <=> 2-Isopropylmaleate + H2O (R03968, EC 4.2.1.33). Catalysed by 3-isopropylmalate/(R)-2-methylmalate dehydratase large subunit: leuC (HH214_14020); 3-isopropylmalate/(R)-2-methylmalate dehydratase small subunit: leuD (HH214_14010). Then: (2R,3S)-3-Isopropylmalate <=> 2-Isopropylmaleate + H2O (R04001, EC 4.2.1.33). Catalysed by 3-isopropylmalate/(R)-2-methylmalate dehydratase large subunit: leuC; 3-isopropylmalate/(R)-2-methylmalate dehydratase small subunit: leuD.
3. (2R,3S)-3-Isopropylmalate <=> 4-Methyl-2-oxopentanoate. (2R,3S)-3-Isopropylmalate + NAD+ <=> (2S)-2-Isopropyl-3-oxosuccinate + NADH + H+ (R04426, EC 1.1.1.85). Catalysed by 3-isopropylmalate dehydrogenase: leuB (HH214_14005). Then: 4-Methyl-2-oxopentanoate + CO2 <=> (2S)-2-Isopropyl-3-oxosuccinate (R01652). Non-enzymatic.

Fatty acid biosynthesis, initiation (module M00082, complete in this genome):
1. Acetyl-CoA <=> Malonyl-CoA. ATP + Acetyl-CoA + HCO3- <=> ADP + Orthophosphate + Malonyl-CoA (R00742, EC 6.4.1.2). Catalysed by acetyl-CoA carboxylase, biotin carboxylase subunit: accC (HH214_12140); acetyl-CoA carboxylase carboxyl transferase subunit alpha: HH214_15030; acetyl-CoA carboxylase carboxyl transferase subunit beta: HH214_00075; acetyl-CoA carboxylase biotin carboxyl carrier protein: accB (HH214_12145).
2. Malonyl-CoA <=> Malonyl-[acyl-carrier protein]. Malonyl-CoA + Acyl-carrier protein <=> CoA + Malonyl-[acyl-carrier protein] (R01626, EC 2.3.1.39). Catalysed by [acyl-carrier-protein] S-malonyltransferase: fabD (HH214_13475).
3. From the substrate of step 1: Acetyl-CoA <=> Acetyl-[acyl-carrier protein]. Reaction R01624. No gene is listed for this step.
4. Acetyl-[acyl-carrier protein] + Malonyl-[acyl-carrier protein] <=> Acetoacetyl-[acp]. Reaction R04355 (fabF), as in step 1 of module M00083.
  Alternative to steps 3-4: Acetyl-CoA + Malonyl-[acyl-carrier protein] <=> Acetoacetyl-[acp]. Acetyl-CoA + Malonyl-[acyl-carrier protein] <=> Acetoacetyl-[acp] + CoA + CO2 (R10707, EC 2.3.1.180). Catalysed by 3-oxoacyl-[acyl-carrier-protein] synthase III: HH214_12150.

dTDP-L-Rha biosynthesis, Glc-1P => dTDP-L-Rha (module M00793, complete in this genome):
1. D-Glucose 1-phosphate <=> dTDP-glucose. dTTP + D-Glucose 1-phosphate <=> Diphosphate + dTDP-glucose (R02328, EC 2.7.7.24). Catalysed by glucose-1-phosphate thymidylyltransferase: rfbA (HH214_07240).
2. dTDP-glucose <=> dTDP-4-oxo-6-deoxy-D-glucose. dTDP-glucose <=> dTDP-4-oxo-6-deoxy-D-glucose + H2O (R06513, EC 4.2.1.46). Catalysed by dTDP-glucose 4,6-dehydratase: rfbB (HH214_03515), HH214_03525, HH214_14335.
3. dTDP-4-oxo-6-deoxy-D-glucose <=> dTDP-4-dehydro-beta-L-rhamnose (R06514, EC 5.1.3.13). Catalysed by dTDP-4-dehydrorhamnose 3,5-epimerase: rfbC (HH214_07095).
4. dTDP-4-dehydro-beta-L-rhamnose <=> dTDP-L-rhamnose. dTDP-L-rhamnose + NADP+ <=> dTDP-4-dehydro-beta-L-rhamnose + NADPH + H+ (R02777, EC 1.1.1.133). Catalysed by dTDP-4-dehydrorhamnose reductase: rfbD (HH214_14360), HH214_15015.

Lipoic acid biosynthesis, plants and bacteria, octanoyl-ACP => dihydrolipoyl-E2/H (module M00881, complete in this genome):
1. Octanoyl-[acp] <=> [Lipoyl-carrier protein E2]-N6-octanoyl-L-lysine. Octanoyl-[acp] + Lipoyl-carrier protein E2 <=> [Lipoyl-carrier protein E2]-N6-octanoyl-L-lysine + Acyl-carrier protein (R12427, EC 2.3.1.181). Catalysed by lipoyl(octanoyl) transferase: lipB (HH214_15265).
2. [Lipoyl-carrier protein E2]-N6-octanoyl-L-lysine <=> Enzyme N6-(dihydrolipoyl)lysine. [Lipoyl-carrier protein E2]-N6-octanoyl-L-lysine + [Fe-S] cluster scaffold protein carrying a [4Fe-4S]2+ cluster + 2 S-Adenosyl-L-methionine + 2 Reduced [2Fe-2S] ferredoxin + 8 H+ <=> Enzyme N6-(dihydrolipoyl)lysine + [Fe-S] cluster scaffold protein + 2 Hydrogen sulfide + 4 Fe2+ + 2 L-Methionine + 2 5'-Deoxyadenosine + 2 Oxidized [2Fe-2S] ferredoxin (R12423, EC 2.8.1.8). Catalysed by lipoyl synthase: lipA (HH214_13445).
3. From the substrate of step 1: Octanoyl-[acp] <=> [Glycine cleavage system H]-N6-octanoyl-L-lysine. Octanoyl-[acp] + Glycine cleavage system H <=> [Glycine cleavage system H]-N6-octanoyl-L-lysine + Acyl-carrier protein (R12428, EC 2.3.1.181). Catalysed by lipoyl(octanoyl) transferase: lipB.
4. [Glycine cleavage system H]-N6-octanoyl-L-lysine <=> Dihydrolipoylprotein. [Glycine cleavage system H]-N6-octanoyl-L-lysine + [Fe-S] cluster scaffold protein carrying a [4Fe-4S]2+ cluster + 2 S-Adenosyl-L-methionine + 2 Reduced [2Fe-2S] ferredoxin + 8 H+ <=> Dihydrolipoylprotein + [Fe-S] cluster scaffold protein + 2 Hydrogen sulfide + 4 Fe2+ + 2 L-Methionine + 2 5'-Deoxyadenosine + 2 Oxidized [2Fe-2S] ferredoxin (R12424, EC 2.8.1.8). Catalysed by lipoyl synthase: lipA.

Guanine ribonucleotide degradation, GMP => Urate (module M00959, complete in this genome):
1. GMP <=> Guanosine. GMP + H2O <=> Guanosine + Orthophosphate (R01227, EC 3.1.3.5). Catalysed by 5'-nucleotidase: HH214_07920; 5'/3'-nucleotidase: surE (HH214_01160).
2. Guanosine <=> Guanine. Guanosine + Orthophosphate <=> Guanine + alpha-D-Ribose 1-phosphate (R02147, EC 2.4.2.1). Catalysed by purine-nucleoside phosphorylase: HH214_03910.
3. Guanine <=> Xanthine. Guanine + H2O <=> Xanthine + Ammonia (R01676, EC 3.5.4.3). Catalysed by guanine deaminase: HH214_03015.
4. Xanthine <=> Urate. Xanthine + NAD+ + H2O <=> Urate + NADH + H+ (R02103, EC 1.17.1.4). Catalysed by xanthine dehydrogenase YagR molybdenum-binding subunit: HH214_02595, HH214_06810, HH214_06835, HH214_11690; xanthine dehydrogenase YagS FAD-binding subunit: HH214_06815, HH214_06830, HH214_11685; xanthine dehydrogenase YagT iron-sulfur-binding subunit: HH214_06820, HH214_06825, HH214_11680.

Astaxanthin biosynthesis, beta-carotene => astaxanthin (module M01044, complete in this genome):
1. beta-Carotene <=> Echinenone. beta-Carotene + 2 Reduced acceptor + 2 Oxygen <=> Echinenone + 2 Acceptor + 3 H2O (R05345, EC 1.14.99.63). Catalysed by beta-carotene/zeaxanthin 4-ketolase: HH214_14990.
2. Echinenone <=> Canthaxanthin. Echinenone + 2 Reduced acceptor + 2 Oxygen <=> Canthaxanthin + 2 Acceptor + 3 H2O (R07563, EC 1.14.99.63). Catalysed by beta-carotene/zeaxanthin 4-ketolase: HH214_14990.
3. Canthaxanthin <=> Phoenicoxanthin. Canthaxanthin + 2 Reduced ferredoxin + H+ + Oxygen <=> Phoenicoxanthin + 2 Oxidized ferredoxin + H2O (R07568, EC 1.14.15.24). Catalysed by beta-carotene 3-hydroxylase: HH214_17045.
4. Phoenicoxanthin <=> Astaxanthin. Phoenicoxanthin + 2 Reduced ferredoxin + H+ + Oxygen <=> Astaxanthin + 2 Oxidized ferredoxin + H2O (R07572, EC 1.14.15.24). Catalysed by beta-carotene 3-hydroxylase: HH214_17045.

Glycogen biosynthesis, glucose-1P => glycogen/starch (module M00854, complete in this genome):
1. D-Glucose 1-phosphate <=> UDP-glucose. Reaction R00289. No gene is listed for this step.
2. UDP-glucose <=> Amylose. Reaction R00292. No gene is listed for this step.
3. From the substrate of step 1: D-Glucose 1-phosphate <=> ADP-glucose. ATP + D-Glucose 1-phosphate <=> Diphosphate + ADP-glucose (R00948, EC 2.7.7.27). Catalysed by glucose-1-phosphate adenylyltransferase: HH214_12360.
4. ADP-glucose <=> Amylose. ADP-glucose + Amylose <=> ADP + Amylose (R02421, EC 2.4.1.21). Catalysed by starch synthase: HH214_11840.
5. Amylose <=> Starch (R02110, EC 2.4.1.18). Catalysed by 1,4-alpha-glucan branching enzyme: glgB (HH214_00320), glgB (HH214_17435).

GDP-Man biosynthesis, Fru-6P => GDP-Man (module M01000, complete in this genome):
1. D-Fructose 6-phosphate <=> D-Mannose 6-phosphate. D-Mannose 6-phosphate <=> D-Fructose 6-phosphate (R00772, EC 5.3.1.8). Catalysed by mannose-6-phosphate isomerase: HH214_04610.
2. D-Mannose 6-phosphate <=> D-Mannose 1-phosphate (R01818, EC 5.4.2.8). Catalysed by phosphomannomutase: glmM (HH214_00090).
3. D-Mannose 1-phosphate <=> GDP-mannose. GTP + D-Mannose 1-phosphate <=> Diphosphate + GDP-mannose (R00885, EC 2.7.7.13). Catalysed by mannose-1-phosphate guanylyltransferase: HH214_20970.

Cysteine biosynthesis, homocysteine + serine => cysteine (module M00338, complete in this genome):
1. L-Serine + L-Homocysteine <=> L-Cystathionine. L-Serine + L-Homocysteine <=> L-Cystathionine + H2O (R01290, EC 4.2.1.22). Catalysed by cystathionine beta-synthase: HH214_16990.
2. L-Cystathionine <=> L-Cysteine. L-Cystathionine + H2O <=> L-Cysteine + Ammonia + 2-Oxobutanoate (R01001, EC 4.4.1.1). Catalysed by cystathionine gamma-lyase: HH214_18750.

Phosphate acetyltransferase-acetate kinase pathway, acetyl-CoA => acetate (module M00579, complete in this genome):
1. Acetyl-CoA <=> Acetyl phosphate. Acetyl-CoA + Orthophosphate <=> CoA + Acetyl phosphate (R00230, EC 2.3.1.8). Catalysed by phosphate acetyltransferase: pta (HH214_13520).
2. Acetyl phosphate <=> Acetate. ATP + Acetate <=> ADP + Acetyl phosphate (R00315, EC 2.7.2.1). Catalysed by acetate kinase: HH214_13515.

Proline degradation, proline => glutamate (module M00970, complete in this genome):
1. L-Proline <=> (S)-1-Pyrroline-5-carboxylate. L-Proline + Quinone <=> (S)-1-Pyrroline-5-carboxylate + Hydroquinone (R01253, EC 1.5.5.2). Catalysed by proline dehydrogenase: HH214_15470.
2. (S)-1-Pyrroline-5-carboxylate <=> L-Glutamate 5-semialdehyde. L-Glutamate 5-semialdehyde <=> (S)-1-Pyrroline-5-carboxylate + H2O (R03314). Non-enzymatic.
3. L-Glutamate 5-semialdehyde <=> L-Glutamate. L-Glutamate 5-semialdehyde + NADP+ + H2O <=> L-Glutamate + NADPH + H+ (R13148, EC 1.2.1.88). Catalysed by 1-pyrroline-5-carboxylate dehydrogenase: pruA (HH214_03900).

GDP-L-Fuc biosynthesis, GDP-Man => GDP-L-Fuc (module M01016, complete in this genome):
1. GDP-mannose <=> GDP-4-dehydro-6-deoxy-D-mannose. GDP-mannose <=> GDP-4-dehydro-6-deoxy-D-mannose + H2O (R00888, EC 4.2.1.47). Catalysed by GDPmannose 4,6-dehydratase: gmd (HH214_00285), gmd (HH214_14320).
2. GDP-4-dehydro-6-deoxy-D-mannose <=> GDP-L-fucose. GDP-L-fucose + NADP+ <=> GDP-4-dehydro-6-deoxy-D-mannose + NADPH + H+ (R05692, EC 1.1.1.271). Catalysed by GDP-L-fucose synthase: HH214_00280, HH214_14325.

UDP-GlcA/GalA biosynthesis, UDP-Glc => UDP-GlcA => UDP-GalA (module M00999, complete in this genome):
1. UDP-glucose <=> UDP-glucuronate. UDP-glucose + H2O + 2 NAD+ <=> UDP-glucuronate + 2 NADH + 2 H+ (R00286, EC 1.1.1.22). Catalysed by UDPglucose 6-dehydrogenase: HH214_03530, HH214_14330.
2. UDP-glucuronate <=> UDP-D-galacturonate (R01385, EC 5.1.3.6). Catalysed by UDP-glucuronate 4-epimerase: HH214_16885.

UDP-Galf biosynthesis, UDP-Glc => UDP-Galf (module M01004, complete in this genome):
1. UDP-glucose <=> UDP-alpha-D-galactose (R00291, EC 5.1.3.2). Catalysed by UDP-glucose 4-epimerase: galE (HH214_03520).
2. UDP-alpha-D-galactose <=> UDP-alpha-D-galactofuranose (R00505, EC 5.4.99.9). Catalysed by UDP-galactopyranose mutase: glf (HH214_12090), glf (HH214_17590).

Reductive pentose phosphate cycle (Calvin cycle) (module M00165, partly present):
1. CO2 + D-Ribulose 1,5-bisphosphate <=> 3-Phospho-D-glycerate. Reaction R00024. No gene is listed for this step.
2. 3-Phospho-D-glycerate <=> 3-Phospho-D-glyceroyl phosphate. Reaction R01512 (HH214_14120), as in step 3 of module M00002.
3. 3-Phospho-D-glyceroyl phosphate <=> D-Glyceraldehyde 3-phosphate. Reaction R01061 (gap), as in step 2 of module M00002.
4. D-Glyceraldehyde 3-phosphate <=> Glycerone phosphate. Reaction R01015 (HH214_17920), as in step 1 of module M00002.
5. D-Glyceraldehyde 3-phosphate + Glycerone phosphate <=> D-Fructose 1,6-bisphosphate. D-Fructose 1,6-bisphosphate <=> Glycerone phosphate + D-Glyceraldehyde 3-phosphate (R01068, EC 4.1.2.13). Catalysed by fructose-bisphosphate aldolase, class II: fbaA (HH214_00070); fructose-bisphosphate aldolase, class I: HH214_15310.
6. D-Fructose 1,6-bisphosphate <=> D-Fructose 6-phosphate. D-Fructose 1,6-bisphosphate + H2O <=> D-Fructose 6-phosphate + Orthophosphate (R00762, EC 3.1.3.11). Catalysed by fructose-1,6-bisphosphatase I: fbp (HH214_01300), fbp (HH214_16230).
7. D-Fructose 6-phosphate + D-Glyceraldehyde 3-phosphate <=> D-Erythrose 4-phosphate + D-Xylulose 5-phosphate. Reaction R01067 (HH214_06610, HH214_06615, HH214_19585, HH214_19590), as in step 1 of module M00007.
8. D-Erythrose 4-phosphate + Glycerone phosphate <=> Sedoheptulose 1,7-bisphosphate. Sedoheptulose 1,7-bisphosphate <=> Glycerone phosphate + D-Erythrose 4-phosphate (R01829, EC 4.1.2.13). Catalysed by fructose-bisphosphate aldolase, class II: fbaA; fructose-bisphosphate aldolase, class I: HH214_15310.
9. From the product of step 7: D-Erythrose 4-phosphate + D-Fructose 6-phosphate <=> Sedoheptulose 7-phosphate + D-Glyceraldehyde 3-phosphate. Reaction R08575 (fsa), as in step 2 of module M00007.
10. From the product of step 8: Sedoheptulose 1,7-bisphosphate <=> Sedoheptulose 7-phosphate. Reaction R01845. No gene is listed for this step.
11. Sedoheptulose 7-phosphate + D-Glyceraldehyde 3-phosphate <=> D-Ribose 5-phosphate + D-Xylulose 5-phosphate. Reaction R01641 (HH214_06610, HH214_06615, HH214_19585, HH214_19590), as in step 3 of module M00007.
12. D-Ribose 5-phosphate <=> D-Ribulose 5-phosphate. Reaction R01056 (rpiB), as in step 5 of module M00007.
13. From the product of step 11: D-Xylulose 5-phosphate <=> D-Ribulose 5-phosphate. Reaction R01529 (HH214_19085), as in step 4 of module M00007.
14. D-Ribulose 5-phosphate <=> D-Ribulose 1,5-bisphosphate. Reaction R01523. No gene is listed for this step.

Tetrahydrofolate biosynthesis, GTP => THF (module M00126, partly present):
1. GTP <=> Formamidopyrimidine nucleoside triphosphate. GTP + H2O <=> Formamidopyrimidine nucleoside triphosphate (R00428, EC 3.5.4.16). Catalysed by GTP cyclohydrolase IA: folE (HH214_13480).
2. Formamidopyrimidine nucleoside triphosphate <=> 2,5-Diaminopyrimidine nucleoside triphosphate. Formamidopyrimidine nucleoside triphosphate + H2O <=> 2,5-Diaminopyrimidine nucleoside triphosphate + Formate (R05046, EC 3.5.4.16). Catalysed by GTP cyclohydrolase IA: folE.
3. 2,5-Diaminopyrimidine nucleoside triphosphate <=> 2,5-Diamino-6-(5'-triphosphoryl-3',4'-trihydroxy-2'-oxopentyl)-amino-4-oxopyrimidine (R05048, EC 3.5.4.16). Catalysed by GTP cyclohydrolase IA: folE.
4. 2,5-Diamino-6-(5'-triphosphoryl-3',4'-trihydroxy-2'-oxopentyl)-amino-4-oxopyrimidine <=> 7,8-Dihydroneopterin 3'-triphosphate. 7,8-Dihydroneopterin 3'-triphosphate + H2O <=> 2,5-Diamino-6-(5'-triphosphoryl-3',4'-trihydroxy-2'-oxopentyl)-amino-4-oxopyrimidine (R04639, EC 3.5.4.16). Catalysed by GTP cyclohydrolase IA: folE.
5. 7,8-Dihydroneopterin 3'-triphosphate <=> Dihydroneopterin phosphate. Reaction R04638. No gene is listed for this step.
6. Dihydroneopterin phosphate <=> 7,8-Dihydroneopterin. Reaction R04621. No gene is listed for this step.
7. 7,8-Dihydroneopterin <=> 6-(Hydroxymethyl)-7,8-dihydropterin. Reaction R03504. No gene is listed for this step.
8. 6-(Hydroxymethyl)-7,8-dihydropterin <=> 6-Hydroxymethyl-7,8-dihydropterin diphosphate. ATP + 6-(Hydroxymethyl)-7,8-dihydropterin <=> AMP + 6-Hydroxymethyl-7,8-dihydropterin diphosphate (R03503, EC 2.7.6.3). Catalysed by 2-amino-4-hydroxy-6-hydroxymethyldihydropteridine diphosphokinase: folK (HH214_17310).
9. From the product of step 7: 6-(Hydroxymethyl)-7,8-dihydropterin <=> Dihydropteroate. 6-(Hydroxymethyl)-7,8-dihydropterin + 4-Aminobenzoate <=> Dihydropteroate + H2O (R03066, EC 2.5.1.15). Catalysed by dihydropteroate synthase: folP (HH214_08105).
10. From the product of step 8: 6-Hydroxymethyl-7,8-dihydropterin diphosphate <=> Dihydropteroate. 6-Hydroxymethyl-7,8-dihydropterin diphosphate + 4-Aminobenzoate <=> Diphosphate + Dihydropteroate (R03067, EC 2.5.1.15). Catalysed by dihydropteroate synthase: folP.
11. Dihydropteroate <=> Dihydrofolate. ATP + Dihydropteroate + L-Glutamate <=> ADP + Orthophosphate + Dihydrofolate (R02237, EC 6.3.2.12, 6.3.2.17). Catalysed by dihydrofolate synthase / folylpolyglutamate synthase: HH214_16825.
12. Dihydrofolate <=> Tetrahydrofolate. Tetrahydrofolate + NAD+ <=> Dihydrofolate + NADH + H+ (R00936, EC 1.5.1.3). Catalysed by dihydrofolate reductase: HH214_00045. Alternatively: Tetrahydrofolate + NADP+ <=> Dihydrofolate + NADPH + H+ (R00939, EC 1.5.1.3). Catalysed by dihydrofolate reductase: HH214_00045.

Heme biosynthesis, plants and bacteria, glutamate => heme (module M00121, partly present):
1. L-Glutamate <=> L-Glutamyl-tRNA(Glu). tRNA(Glu) + L-Glutamate + ATP <=> L-Glutamyl-tRNA(Glu) + Diphosphate + AMP (R05578, EC 6.1.1.17). Catalysed by glutamyl-tRNA synthetase: HH214_08390.
2. L-Glutamyl-tRNA(Glu) <=> (S)-4-Amino-5-oxopentanoate. L-Glutamyl-tRNA(Glu) + NADPH + H+ <=> (S)-4-Amino-5-oxopentanoate + tRNA(Glu) + NADP+ (R04109, EC 1.2.1.70). Catalysed by glutamyl-tRNA reductase: hemA (HH214_13920).
3. (S)-4-Amino-5-oxopentanoate <=> 5-Aminolevulinate. 5-Aminolevulinate <=> (S)-4-Amino-5-oxopentanoate (R02272, EC 5.4.3.8). Catalysed by glutamate-1-semialdehyde 2,1-aminomutase: hemL (HH214_13935).
4. 5-Aminolevulinate <=> Porphobilinogen. 2 5-Aminolevulinate <=> Porphobilinogen + 2 H2O (R00036, EC 4.2.1.24). Catalysed by porphobilinogen synthase: hemB (HH214_13930).
5. Porphobilinogen <=> Hydroxymethylbilane. Reaction R00084. No gene is listed for this step.
6. Hydroxymethylbilane <=> Uroporphyrinogen III. Hydroxymethylbilane <=> Uroporphyrinogen III + H2O (R03165, EC 4.2.1.75). Catalysed by uroporphyrinogen-III synthase: HH214_06995.
7. Uroporphyrinogen III <=> Coproporphyrinogen III. Uroporphyrinogen III <=> Coproporphyrinogen III + 4 CO2 (R03197, EC 4.1.1.37). Catalysed by uroporphyrinogen decarboxylase: hemE (HH214_13955).
8. Coproporphyrinogen III <=> Protoporphyrinogen IX. Coproporphyrinogen III + Oxygen <=> Protoporphyrinogen IX + 2 CO2 + 2 H2O (R03220, EC 1.3.3.3). Catalysed by coproporphyrinogen III oxidase: hemF (HH214_20555). Alternatively: Coproporphyrinogen III + 2 S-Adenosyl-L-methionine <=> Protoporphyrinogen IX + 2 CO2 + 2 L-Methionine + 2 5'-Deoxyadenosine (R06895, EC 1.3.98.3). Catalysed by oxygen-independent coproporphyrinogen III oxidase: hemN (HH214_04910).
9. Protoporphyrinogen IX <=> Protoporphyrin. Protoporphyrinogen IX + 3 Acceptor <=> Protoporphyrin + 3 Reduced acceptor (R12605, EC 1.3.99.-). Catalysed by protoporphyrinogen IX oxidase: hemJ (HH214_13960).
10. Protoporphyrin <=> Heme. Protoporphyrin + Fe2+ <=> Heme + 2 H+ (R00310, EC 4.98.1.1). Catalysed by protoporphyrin/coproporphyrin ferrochelatase: hemH (HH214_14995).

Glycolysis (Embden-Meyerhof pathway), glucose => pyruvate (module M00001, partly present):
1. alpha-D-Glucose <=> alpha-D-Glucose 6-phosphate. Reaction R01786 or R02189 or R09085. No gene is listed for this step.
2. alpha-D-Glucose 6-phosphate <=> D-Fructose 6-phosphate (R13199, EC 5.3.1.9). Catalysed by glucose-6-phosphate isomerase: pgi (HH214_07700).
3. D-Fructose 6-phosphate <=> D-Fructose 1,6-bisphosphate. ATP + D-Fructose 6-phosphate <=> ADP + D-Fructose 1,6-bisphosphate (R00756, EC 2.7.1.11). Catalysed by 6-phosphofructokinase 1: pfkA (HH214_15215); 6-phosphofructokinase 2: HH214_15305.
4. D-Fructose 1,6-bisphosphate <=> Glycerone phosphate + D-Glyceraldehyde 3-phosphate. Reaction R01068 (fbaA, HH214_15310), as in step 5 of module M00165.
5. Glycerone phosphate <=> D-Glyceraldehyde 3-phosphate. Reaction R01015 (HH214_17920), as in step 1 of module M00002.
6. D-Glyceraldehyde 3-phosphate <=> 3-Phospho-D-glyceroyl phosphate. Reaction R01061 (gap), as in step 2 of module M00002.
7. 3-Phospho-D-glyceroyl phosphate <=> 3-Phospho-D-glycerate. Reaction R01512 (HH214_14120), as in step 3 of module M00002.
8. 3-Phospho-D-glycerate <=> 2-Phospho-D-glycerate. Reaction R01518 (HH214_09310, gpmA, HH214_02405), as in step 4 of module M00002.
9. 2-Phospho-D-glycerate <=> Phosphoenolpyruvate. Reaction R00658 (eno), as in step 5 of module M00002.
10. Phosphoenolpyruvate <=> Pyruvate. Reaction R00200 (pyk), as in step 6 of module M00002.

Lysine biosynthesis, succinyl-DAP pathway, aspartate => lysine (module M00016, partly present):
1. L-Aspartate <=> 4-Phospho-L-aspartate. Reaction R00480 (HH214_18670, HH214_19440, thrA), as in step 1 of module M00018.
2. 4-Phospho-L-aspartate <=> L-Aspartate 4-semialdehyde. Reaction R02291 (HH214_14935), as in step 2 of module M00018.
3. L-Aspartate 4-semialdehyde <=> (2S,4S)-4-Hydroxy-2,3,4,5-tetrahydrodipicolinate. L-Aspartate 4-semialdehyde + Pyruvate <=> (2S,4S)-4-Hydroxy-2,3,4,5-tetrahydrodipicolinate + H2O (R10147, EC 4.3.3.7). Catalysed by 4-hydroxy-tetrahydrodipicolinate synthase: HH214_15275.
4. (2S,4S)-4-Hydroxy-2,3,4,5-tetrahydrodipicolinate <=> 2,3,4,5-Tetrahydrodipicolinate. 2,3,4,5-Tetrahydrodipicolinate + NAD+ + H2O <=> (2S,4S)-4-Hydroxy-2,3,4,5-tetrahydrodipicolinate + NADH + H+ (R04198, EC 1.17.1.8). Catalysed by 4-hydroxy-tetrahydrodipicolinate reductase: dapB (HH214_02155). Alternatively: 2,3,4,5-Tetrahydrodipicolinate + NADP+ + H2O <=> (2S,4S)-4-Hydroxy-2,3,4,5-tetrahydrodipicolinate + NADPH + H+ (R04199, EC 1.17.1.8). Catalysed by 4-hydroxy-tetrahydrodipicolinate reductase: dapB.
5. 2,3,4,5-Tetrahydrodipicolinate <=> N-Succinyl-2-L-amino-6-oxoheptanedioate. Succinyl-CoA + 2,3,4,5-Tetrahydrodipicolinate + H2O <=> CoA + N-Succinyl-2-L-amino-6-oxoheptanedioate (R04365, EC 2.3.1.117). Catalysed by 2,3,4,5-tetrahydropyridine-2,6-dicarboxylate N-succinyltransferase: HH214_03035.
6. N-Succinyl-2-L-amino-6-oxoheptanedioate <=> N-Succinyl-LL-2,6-diaminoheptanedioate. N-Succinyl-LL-2,6-diaminoheptanedioate + 2-Oxoglutarate <=> N-Succinyl-2-L-amino-6-oxoheptanedioate + L-Glutamate (R04475, EC 2.6.1.17). Catalysed by acetylornithine/N-succinyldiaminopimelate aminotransferase: HH214_20215.
7. N-Succinyl-LL-2,6-diaminoheptanedioate <=> LL-2,6-Diaminoheptanedioate. Reaction R02734. No gene is listed for this step.
8. LL-2,6-Diaminoheptanedioate <=> meso-2,6-Diaminoheptanedioate (R02735, EC 5.1.1.7). Catalysed by diaminopimelate epimerase: HH214_11080.
9. meso-2,6-Diaminoheptanedioate <=> L-Lysine. meso-2,6-Diaminoheptanedioate <=> L-Lysine + CO2 (R00451, EC 4.1.1.20). Catalysed by diaminopimelate decarboxylase: HH214_10720, lysA (HH214_19280).

Riboflavin biosynthesis, plants and bacteria, GTP => riboflavin/FMN/FAD (module M00125, partly present):
1. GTP <=> 2,5-Diamino-6-(5-phospho-D-ribosylamino)pyrimidin-4(3H)-one. GTP + 4 H2O <=> Formate + 2,5-Diamino-6-(5-phospho-D-ribosylamino)pyrimidin-4(3H)-one + 2 Orthophosphate (R00425, EC 3.5.4.25). Catalysed by 3,4-dihydroxy 2-butanone 4-phosphate synthase / GTP cyclohydrolase II: HH214_02085.
2. 2,5-Diamino-6-(5-phospho-D-ribosylamino)pyrimidin-4(3H)-one <=> 5-Amino-6-(5'-phosphoribosylamino)uracil. 2,5-Diamino-6-(5-phospho-D-ribosylamino)pyrimidin-4(3H)-one + H2O <=> 5-Amino-6-(5'-phosphoribosylamino)uracil + Ammonia (R03459, EC 3.5.4.26). Catalysed by diaminohydroxyphosphoribosylaminopyrimidine deaminase / 5-amino-6-(5-phosphoribosylamino)uracil reductase: ribD (HH214_20695).
3. 5-Amino-6-(5'-phosphoribosylamino)uracil <=> 5-Amino-6-(5'-phospho-D-ribitylamino)uracil. 5-Amino-6-(5'-phospho-D-ribitylamino)uracil + NADP+ <=> 5-Amino-6-(5'-phosphoribosylamino)uracil + NADPH + H+ (R03458, EC 1.1.1.193). Catalysed by diaminohydroxyphosphoribosylaminopyrimidine deaminase / 5-amino-6-(5-phosphoribosylamino)uracil reductase: ribD.
4. 5-Amino-6-(5'-phospho-D-ribitylamino)uracil <=> 5-Amino-6-(1-D-ribitylamino)uracil. Reaction R07280. No gene is listed for this step.
5. New starting compound: D-Ribulose 5-phosphate <=> L-3,4-Dihydroxybutan-2-one 4-phosphate. D-Ribulose 5-phosphate <=> L-3,4-Dihydroxybutan-2-one 4-phosphate + Formate (R07281, EC 4.1.99.12). Catalysed by 3,4-dihydroxy 2-butanone 4-phosphate synthase / GTP cyclohydrolase II: HH214_02085.
6. 5-Amino-6-(1-D-ribitylamino)uracil + L-3,4-Dihydroxybutan-2-one 4-phosphate <=> 6,7-Dimethyl-8-(D-ribityl)lumazine. 5-Amino-6-(1-D-ribitylamino)uracil + L-3,4-Dihydroxybutan-2-one 4-phosphate <=> 6,7-Dimethyl-8-(D-ribityl)lumazine + 2 H2O + Orthophosphate (R04457, EC 2.5.1.78). Catalysed by 6,7-dimethyl-8-ribityllumazine synthase: HH214_13435.
